bin3.fa_assembly.RAST.mdl (vicru93/Community-scale-metabolic-modelling-in-AD): Streptomycin biosynthesis
Organism: an organism or community that the file does not name
6 reactions and 11 genes.
The model file names no subsystems; reactions are grouped by the subsystem or pathway that their identifiers have in BiGG, VMH, KEGG or MetaCyc, so a group may be only a fragment of its pathway.

- Glucose-1-phosphate + TTP → PPi + dTDPglucose in the cytosol. dTTP:alpha-D-glucose-1-phosphate thymidylyltransferase (EC 2.7.7.24), encoded by bin3.fa_assembly.RAST.CDS.2048_mRNA and bin3.fa_assembly.RAST.CDS.2048.
- dTDPglucose → H2O + dTDP-4-oxo-6-deoxy-D-glucose in the cytosol. dTDPglucose 4,6-hydro-lyase (EC 4.2.1.46), encoded by bin3.fa_assembly.RAST.CDS.2109_mRNA and bin3.fa_assembly.RAST.CDS.2109.
- dTDP-4-oxo-6-deoxy-D-glucose ⇌ dTDP-4-oxo-L-rhamnose in the cytosol. dTDP-4-dehydro-6-deoxy-D-glucose 3,5-epimerase (EC 5.1.3.13), encoded by bin3.fa_assembly.RAST.CDS.2110_mRNA and bin3.fa_assembly.RAST.CDS.2110.
- NADP + dTDP-rhamnose ⇌ NADPH + H+ + dTDP-4-oxo-L-rhamnose in the cytosol. dTDP-6-deoxy-L-mannose:NADP+ 4-oxidoreductase (EC 1.1.1.133), encoded by bin3.fa_assembly.RAST.CDS.3108_mRNA and bin3.fa_assembly.RAST.CDS.3108.
- D-glucose-6-phosphate ⇌ Inositol 3-phosphate in the cytosol. 1D-myo-inositol-3-phosphate lyase (isomerizing) (EC 5.5.1.4), encoded by bin3.fa_assembly.RAST.CDS.714_mRNA and bin3.fa_assembly.RAST.CDS.714.
- H2O + Inositol 3-phosphate → Phosphate + L-Inositol in the cytosol. 1D-myo-Inositol 3-phosphate phosphohydrolase (EC 3.1.3.25), encoded by bin3.fa_assembly.RAST.CDS.1503.

Genes: bin3.fa_assembly.RAST.CDS.2110_mRNA, bin3.fa_assembly.RAST.CDS.2110, bin3.fa_assembly.RAST.CDS.2109_mRNA, bin3.fa_assembly.RAST.CDS.2109, bin3.fa_assembly.RAST.CDS.2048_mRNA, bin3.fa_assembly.RAST.CDS.2048, bin3.fa_assembly.RAST.CDS.1503, bin3.fa_assembly.RAST.CDS.714_mRNA, bin3.fa_assembly.RAST.CDS.714, bin3.fa_assembly.RAST.CDS.3108_mRNA, bin3.fa_assembly.RAST.CDS.3108